m9-EX_glc__D_e10.0-deletion_CraContext_Model (extrevaro/e-merlin): Murein Biosynthesis
Organism: Escherichia coli str. K-12 substr. MG1655
12 reactions and 10 genes.
The model file names no subsystems; reactions are grouped by the subsystem or pathway that their identifiers have in BiGG, VMH, KEGG or MetaCyc, so a group may be only a fragment of its pathway.

1. Murein D,D-carboxypeptidase (murein5p3p) (periplasm), EC 3.4.16.4
   H2O + Two linked disacharide pentapeptide and tripeptide murein units (uncrosslinked, middle of chain) → D-Alanine + Two linked disacharide tetrapeptide and tripeptide murein units (uncrosslinked, middle of chain)  (periplasm)
   Genes: dacA [b0632] or dacC [b0839] or dacD [b2010] or dacB [b3182]

2. Murein polymerizing transglycosylase
   2 Undecaprenyl-diphospho-N-acetylmuramoyl-(N-acetylglucosamine)-L-ala-D-glu-meso-2,6-diaminopimeloyl-D-ala-D-ala [cytosol] → 2 H+ [cytosol] + Two linked disacharide pentapeptide murein units (uncrosslinked, middle of chain) [periplasm] + 2 Undecaprenyl diphosphate [cytosol]
   Genes: (mrcB [b0149] and murJ [b1069]) or (murJ [b1069] and pbpC [b2519]) or (murJ [b1069] and mrcA [b3396])

3. Murein crosslinking transpeptidase 1A:(A2pm->D-ala) (periplasm)
   Two linked disacharide pentapeptide murein units (uncrosslinked, middle of chain) → D-Alanine + Two disacharide linked murein units, pentapeptide crosslinked tetrapeptide (A2pm->D-ala) (middle of chain)  (periplasm)
   Genes: ftsI [b0084] or mrcB [b0149] or mrdA [b0635] or mrcA [b3396]

4. Murein D,D-carboxypeptidase (murein5px4p) (periplasm), EC 3.4.16.4
   H2O + Two disacharide linked murein units, pentapeptide crosslinked tetrapeptide (A2pm->D-ala) (middle of chain) → D-Alanine + Two disacharide linked murein units, tetrapeptide corsslinked tetrapeptide (A2pm->D-ala) (middle of chain)  (periplasm)
   Genes: dacA [b0632] or dacC [b0839] or dacD [b2010] or dacB [b3182]

5. Murein L,D-carboxypeptidase (murein5px4p) (periplasm), EC 3.4.17.13
   H2O + Two disacharide linked murein units, pentapeptide crosslinked tetrapeptide (A2pm->D-ala) (middle of chain) → D-Alanyl-D-alanine + Two disacharide linked murein units, tripeptide crosslinked tetrapeptide (A2pm->D-ala) (middle of chain)  (periplasm)

6. Murein crosslinking transpeptidase 1B:(A2pm->A2pm) (periplasm)
   Two linked disacharide pentapeptide murein units (uncrosslinked, middle of chain) → D-Alanyl-D-alanine + Two disacharide linked murein units, pentapeptide corsslinked tripeptide (A2pm->A2pm) (middle of chain)  (periplasm)
   Genes: mrcB [b0149] or mrcA [b3396]

7. Murein L,D-carboxypeptidase (murein5px3p) (periplasm), EC 3.4.17.13
   H2O + Two disacharide linked murein units, pentapeptide corsslinked tripeptide (A2pm->A2pm) (middle of chain) → D-Alanyl-D-alanine + Two disacharide linked murein units, tripeptide crosslinked tripeptide (A2pm->A2pm) (middle of chain)  (periplasm)

8. Murein D,D-carboxypeptidase (murein5p5p) (periplasm), EC 3.4.16.4
   H2O + Two linked disacharide pentapeptide murein units (uncrosslinked, middle of chain) → D-Alanine + Two linked disacharide pentapeptide and tetrapeptide murein units (uncrosslinked, middle of chain)  (periplasm)
   Genes: dacA [b0632] or dacC [b0839] or dacD [b2010] or dacB [b3182]

9. Murein D,D-carboxypeptidase (murein5p4p) (periplasm), EC 3.4.16.4
   H2O + Two linked disacharide pentapeptide and tetrapeptide murein units (uncrosslinked, middle of chain) → D-Alanine + Two linked disacharide tetrapeptide murein units (uncrosslinked, middle of chain)  (periplasm)
   Genes: dacA [b0632] or dacC [b0839] or dacD [b2010] or dacB [b3182]

10. Murein polymerizing transglycosylase 2 (three linked units)
   Two linked disacharide pentapeptide murein units (uncrosslinked, middle of chain) [periplasm] + Undecaprenyl-diphospho-N-acetylmuramoyl-(N-acetylglucosamine)-L-ala-D-glu-meso-2,6-diaminopimeloyl-D-ala-D-ala [cytosol] → H+ [cytosol] + Three linked disacharide pentapeptide murein units (uncrosslinked, middle of chain) [periplasm] + Undecaprenyl diphosphate [cytosol]
   Genes: (mrcB [b0149] and murJ [b1069]) or (murJ [b1069] and pbpC [b2519]) or (murJ [b1069] and mrcA [b3396])

11. Murein crosslinking transpeptidase 1A:(A2pm->D-ala) (periplasm)
   Three linked disacharide pentapeptide murein units (uncrosslinked, middle of chain) → 2 D-Alanine + Three disacharide linked murein units (pentapeptide crosslinked tetrapeptide (A2pm->D-ala) tetrapeptide corsslinked tetrapeptide (A2pm->D-ala)) (middle of chain)  (periplasm)
   Genes: ftsI [b0084] or mrcB [b0149] or mrdA [b0635] or mrcA [b3396]

12. Murein D,D-carboxypeptidase (murein5px4px4p) (periplasm), EC 3.4.16.4
   H2O + Three disacharide linked murein units (pentapeptide crosslinked tetrapeptide (A2pm->D-ala) tetrapeptide corsslinked tetrapeptide (A2pm->D-ala)) (middle of chain) → D-Alanine + Three disacharide linked murein units (tetrapeptide crosslinked tetrapeptide (A2pm->D-ala) & tetrapeptide corsslinked tetrapeptide (A2pm->D-ala)) (middle of chain)  (periplasm)
   Genes: dacA [b0632] or dacC [b0839] or dacD [b2010] or dacB [b3182]